Pathway: Nucleotide metabolism - Anomalospiza imberbis (cuckoo-finch)
KEGG pathway aib01232
Organism: Anomalospiza imberbis (cuckoo-finch) (Eukaryotes > Animals > Birds > Passeriformes)
Projected from a reference pathway through KEGG orthologs, so not all of it need apply to this organism.
Only part of this genome's gene assignments is listed here.
Class: Pathway map

[Adenine ribonucleotide biosynthesis, IMP => ADP,ATP (module M00049, complete in this genome)]
(1) IMP => N6-(1,2-Dicarboxyethyl)-AMP. GTP + IMP + L-Aspartate <=> GDP + Orthophosphate + N6-(1,2-Dicarboxyethyl)-AMP (R01135, EC 6.3.4.4). Catalysed by adenylosuccinate synthase: ADSS2 (137471235), ADSS1 (137475204).
(2) N6-(1,2-Dicarboxyethyl)-AMP => AMP. N6-(1,2-Dicarboxyethyl)-AMP <=> Fumarate + AMP (R01083, EC 4.3.2.2). Catalysed by adenylosuccinate lyase: ADSL (137474617).
(3) AMP <=> ADP. ATP + AMP <=> 2 ADP (R00127, EC 2.7.4.3). Catalysed by adenylate kinase: AK6 (137465372).
(4) ADP <=> ATP. Reaction R00331.

[Adenine ribonucleotide degradation, AMP => Urate (module M00958, partly present)]
(1) AMP => IMP. Reaction R00181.
(2) IMP => Inosine. IMP + H2O <=> Inosine + Orthophosphate (R01126, EC 3.1.3.5). Catalysed by 5'-nucleotidase: NT5C1A (137462465), 137463232, NT5C1B (137470265), 137475989, NT5C2 (137478248), NT5M (137483811), NT5C (137485174); 5'-nucleotidase: NT5E (137470517).
(3) From the substrate of step 1: AMP => Adenosine. AMP + H2O <=> Adenosine + Orthophosphate (R00183, EC 3.1.3.5). Catalysed by 5'-nucleotidase: NT5C1A, 137463232, NT5C1B, 137475989, NT5C2, NT5M, NT5C; 5'-nucleotidase: NT5E.
(4) Adenosine => Inosine. Adenosine + H2O <=> Inosine + Ammonia (R01560, EC 3.5.4.4). Catalysed by adenosine deaminase: ADA (137484041).
(5) Inosine <=> Hypoxanthine. Reaction R01863.
(6) Hypoxanthine => Xanthine. Hypoxanthine + NAD+ + H2O <=> Xanthine + NADH + H+ (R01768, EC 1.17.1.4). Catalysed by xanthine dehydrogenase/oxidase: XDH (137471541). Alternatively: Hypoxanthine + Oxygen + H2O <=> Xanthine + Hydrogen peroxide (R01769, EC 1.17.3.2). Catalysed by xanthine dehydrogenase/oxidase: XDH.
(7) Xanthine => Urate. Xanthine + NAD+ + H2O <=> Urate + NADH + H+ (R02103, EC 1.17.1.4). Catalysed by xanthine dehydrogenase/oxidase: XDH. Alternatively: Xanthine + H2O + Oxygen <=> Urate + Hydrogen peroxide (R02107, EC 1.17.3.2). Catalysed by xanthine dehydrogenase/oxidase: XDH.

[Deoxyribonucleotide biosynthesis, ADP/GDP/CDP/UDP => dATP/dGTP/dCTP/dUTP (module M00053, partly present)]
(1) ADP => dADP. dADP + Thioredoxin disulfide + H2O <=> Thioredoxin + ADP (R02017, EC 1.17.4.1). Catalysed by ribonucleoside-diphosphate reductase subunit M1: RRM1 (137467874); ribonucleoside-diphosphate reductase subunit M2: RRM2 (137470301), RRM2B (137470377).
(2) dADP <=> dATP. Reaction R01137.
(3) New starting compound: GDP => dGDP. dGDP + Thioredoxin disulfide + H2O <=> GDP + Thioredoxin (R02019, EC 1.17.4.1). Catalysed by ribonucleoside-diphosphate reductase subunit M1: RRM1; ribonucleoside-diphosphate reductase subunit M2: RRM2, RRM2B.
(4) dGDP <=> dGTP. Reaction R01857.
(5) New starting compound: CDP => dCDP. dCDP + Thioredoxin disulfide + H2O <=> Thioredoxin + CDP (R02024, EC 1.17.4.1). Catalysed by ribonucleoside-diphosphate reductase subunit M1: RRM1; ribonucleoside-diphosphate reductase subunit M2: RRM2, RRM2B.
(6) dCDP <=> dCTP. Reaction R02326.
(7) New starting compound: UDP <=> dUDP. dUDP + Thioredoxin disulfide + H2O <=> Thioredoxin + UDP (R02018, EC 1.17.4.1). Catalysed by ribonucleoside-diphosphate reductase subunit M1: RRM1; ribonucleoside-diphosphate reductase subunit M2: RRM2, RRM2B.
(8) dUDP <=> dUTP. Reaction R02331.

[Pyrimidine deoxyribonucleotide biosynthesis, UDP => dTTP (module M00938, partly present)]
(1) UDP <=> dUDP. Reaction R02018 (RRM1, RRM2, RRM2B), as in step 7 of module M00053.
(2) dUDP <=> dUTP. Reaction R02331.
(3) dUTP => dUMP. dUTP + H2O <=> dUMP + Diphosphate (R02100, EC 3.6.1.23). Catalysed by dUTP diphosphatase: DUT (137481924).
(4) dUMP => dTMP. Reaction R02101 or R06613.
(5) dTMP => dTDP. ATP + dTMP <=> ADP + dTDP (R02094, EC 2.7.4.9). Catalysed by dTMP kinase: DTYMK (137480194).
(6) dTDP <=> dTTP. Reaction R02093.

[Guanine ribonucleotide degradation, GMP => Urate (module M00959, partly present)]
(1) GMP => Guanosine. GMP + H2O <=> Guanosine + Orthophosphate (R01227, EC 3.1.3.5). Catalysed by 5'-nucleotidase: NT5C1A, 137463232, NT5C1B, 137475989, NT5C2, NT5M, NT5C; 5'-nucleotidase: NT5E.
(2) Guanosine <=> Guanine. Reaction R02147.
(3) Guanine => Xanthine. Guanine + H2O <=> Xanthine + Ammonia (R01676, EC 3.5.4.3). Catalysed by guanine deaminase: GDA (137464485).
(4) Xanthine => Urate. Reaction R02103 (XDH), as in step 7 of module M00958. Alternatively: Reaction R02107 (XDH), as in step 7 of module M00958.

[Further reactions]
  Xanthosine 5'-phosphate => GMP. ATP + Xanthosine 5'-phosphate + Ammonia <=> AMP + Diphosphate + GMP (R01230, EC 6.3.5.2). Catalysed by GMP synthase (glutamine-hydrolysing): GMPS (137479671).
  Xanthosine 5'-phosphate => GMP. ATP + Xanthosine 5'-phosphate + L-Glutamine + H2O <=> AMP + Diphosphate + GMP + L-Glutamate (R01231, EC 6.3.5.2). Catalysed by GMP synthase (glutamine-hydrolysing): GMPS.
  UTP => CTP. ATP + UTP + Ammonia <=> ADP + Orthophosphate + CTP (R00571, EC 6.3.4.2). Catalysed by CTP synthase: CTPS1 (137462392), CTPS2 (137468346).
  UTP => CTP. ATP + UTP + L-Glutamine + H2O <=> ADP + Orthophosphate + CTP + L-Glutamate (R00573, EC 6.3.4.2). Catalysed by CTP synthase: CTPS1, CTPS2.
  Adenine <=> AMP. AMP + Diphosphate <=> Adenine + 5-Phospho-alpha-D-ribose 1-diphosphate (R00190, EC 2.4.2.7). Catalysed by adenine phosphoribosyltransferase: APRT (137481473).
  Hypoxanthine => IMP. IMP + Diphosphate <=> Hypoxanthine + 5-Phospho-alpha-D-ribose 1-diphosphate (R01132, EC 2.4.2.8). Catalysed by hypoxanthine phosphoribosyltransferase: HPRT1 (137482427).
  GDP => GMP. GDP + H2O <=> GMP + Orthophosphate (R00328, EC 3.6.1.6). Catalysed by ectonucleoside triphosphate diphosphohydrolase 5/6: ENTPD6 (137471570), ENTPD5 (137475511); soluble calcium-activated nucleotidase 1: CANT1 (137485367); ectonucleoside triphosphate diphosphohydrolase 4: ENTPD4 (137463415).
  GMP => IMP. IMP + Ammonia + NADP+ <=> GMP + NADPH + H+ (R01134, EC 1.7.1.7). Catalysed by GMP reductase: GMPR (137468371).
  Deoxyguanosine => dGMP. ATP + Deoxyguanosine <=> ADP + dGMP (R01967, EC 2.7.1.113). Catalysed by deoxycitidine/deoxyadenosine/deoxyguanosine kinase: DCK (137472806), 137483069.
  dGMP => Deoxyguanosine. dGMP + H2O <=> Deoxyguanosine + Orthophosphate (R01968, EC 3.1.3.5, 3.1.3.89). Catalysed by 5'-nucleotidase: NT5C1A, 137463232, NT5C1B, 137475989, NT5C2, NT5M, NT5C; 5'-deoxynucleotidase: HDDC2 (137470758); 5'-nucleotidase: NT5E.
  Guanine => GMP. GMP + Diphosphate <=> Guanine + 5-Phospho-alpha-D-ribose 1-diphosphate (R01229, EC 2.4.2.8). Catalysed by hypoxanthine phosphoribosyltransferase: HPRT1.
  UMP => Uridine. UMP + H2O <=> Uridine + Orthophosphate (R00963, EC 3.1.3.5). Catalysed by 5'-nucleotidase: NT5C1A, 137463232, NT5C1B, 137475989, NT5C2, NT5M, NT5C; 5'-nucleotidase: NT5E.
  Uridine => UMP. ATP + Uridine <=> ADP + UMP (R00964, EC 2.7.1.48). Catalysed by uridine kinase: 137470066, UCK2 (137479076), UCKL1 (137484190), UCK1 (137486171).
  Uridine => UMP. GTP + Uridine <=> GDP + UMP (R00968, EC 2.7.1.48). Catalysed by uridine kinase: 137470066, UCK2, UCKL1, UCK1.
  Uridine <=> Uracil. Uridine + Orthophosphate <=> Uracil + alpha-D-Ribose 1-phosphate (R01876, EC 2.4.2.3). Catalysed by uridine phosphorylase: UPP2 (137476754), UPP1 (137477320).
  CMP => Cytidine. CMP + H2O <=> Cytidine + Orthophosphate (R00511, EC 3.1.3.5). Catalysed by 5'-nucleotidase: NT5C1A, 137463232, NT5C1B, 137475989, NT5C2, NT5M, NT5C; 5'-nucleotidase: NT5E.
  Cytidine => CMP. ATP + Cytidine <=> ADP + CMP (R00513, EC 2.7.1.48). Catalysed by uridine kinase: 137470066, UCK2, UCKL1, UCK1.
  Cytidine => CMP. GTP + Cytidine <=> GDP + CMP (R00517, EC 2.7.1.48). Catalysed by uridine kinase: 137470066, UCK2, UCKL1, UCK1.
  Cytidine => Uridine. Cytidine + H2O <=> Uridine + Ammonia (R01878, EC 3.5.4.5). Catalysed by cytidine deaminase: CDA (137461675).
  dUMP => dUDP. ATP + dUMP <=> ADP + dUDP (R02098, EC 2.7.4.9). Catalysed by dTMP kinase: DTYMK.
  dUMP => Deoxyuridine. dUMP + H2O <=> Deoxyuridine + Orthophosphate (R02102, EC 3.1.3.5, 3.1.3.89). Catalysed by 5'-nucleotidase: NT5C1A, 137463232, NT5C1B, 137475989, NT5C2, NT5M, NT5C; 5'-deoxynucleotidase: HDDC2; 5'-nucleotidase: NT5E.
  Deoxyuridine => dUMP. ATP + Deoxyuridine <=> ADP + dUMP (R02099, EC 2.7.1.21). Catalysed by thymidine kinase: TK1 (137485384).
  dCMP => Deoxycytidine. dCMP + H2O <=> Deoxycytidine + Orthophosphate (R01664, EC 3.1.3.5, 3.1.3.89). Catalysed by 5'-nucleotidase: NT5C1A, 137463232, NT5C1B, 137475989, NT5C2, NT5M, NT5C; 5'-deoxynucleotidase: HDDC2; 5'-nucleotidase: NT5E.
  Deoxycytidine => dCMP. ATP + Deoxycytidine <=> ADP + dCMP (R01666, EC 2.7.1.74). Catalysed by deoxycitidine/deoxyadenosine/deoxyguanosine kinase: DCK, 137483069.
  Deoxycytidine => Deoxyuridine. Deoxycytidine + H2O <=> Deoxyuridine + Ammonia (R02485, EC 3.5.4.5). Catalysed by cytidine deaminase: CDA.
  dTMP => Thymidine. dTMP + H2O <=> Thymidine + Orthophosphate (R01569, EC 3.1.3.5, 3.1.3.89). Catalysed by 5'-nucleotidase: NT5C1A, 137463232, NT5C1B, 137475989, NT5C2, NT5M, NT5C; 5'-deoxynucleotidase: HDDC2; 5'-nucleotidase: NT5E.
  Thymidine => dTMP. ATP + Thymidine <=> ADP + dTMP (R01567, EC 2.7.1.21). Catalysed by thymidine kinase: TK1.
  Thymidine <=> Thymine. Thymidine + Orthophosphate <=> Thymine + 2-Deoxy-D-ribose 1-phosphate (R01570, EC 2.4.2.4). Catalysed by thymidine phosphorylase: TYMP (137474924).
  dTTP => dTMP. dTTP + H2O <=> dTMP + Diphosphate (R11323, EC 3.6.1.9). Catalysed by ectonucleotide pyrophosphatase/phosphodiesterase family member 1/3: ENPP1 (137470797), ENPP3 (137470798).
  Adenosine <=> AMP. ATP + Adenosine <=> ADP + AMP (R00185, EC 2.7.1.20). Catalysed by adenosine kinase: ADK (137478508).
  Xanthine => Xanthosine 5'-phosphate. Xanthosine 5'-phosphate + Diphosphate <=> Xanthine + 5-Phospho-alpha-D-ribose 1-diphosphate (R02142, EC 2.4.2.8). Catalysed by hypoxanthine phosphoribosyltransferase: HPRT1.
  Xanthosine 5'-phosphate => Xanthosine. Xanthosine 5'-phosphate + H2O <=> Xanthosine + Orthophosphate (R02719, EC 3.1.3.5). Catalysed by 5'-nucleotidase: NT5C1A, 137463232, NT5C1B, 137475989, NT5C2, NT5M, NT5C; 5'-nucleotidase: NT5E.
  ATP => AMP. ATP + H2O <=> AMP + Diphosphate (R00087, EC 3.6.1.9). Catalysed by ectonucleotide pyrophosphatase/phosphodiesterase family member 1/3: ENPP1, ENPP3.
  GTP => GMP. GTP + H2O <=> GMP + Diphosphate (R00426, EC 3.6.1.9). Catalysed by ectonucleotide pyrophosphatase/phosphodiesterase family member 1/3: ENPP1, ENPP3.
  UTP => UMP. UTP + H2O <=> UMP + Diphosphate (R00662, EC 3.6.1.9). Catalysed by ectonucleotide pyrophosphatase/phosphodiesterase family member 1/3: ENPP1, ENPP3.
  CTP => CMP. CTP + H2O <=> CMP + Diphosphate (R00515, EC 3.6.1.9). Catalysed by ectonucleotide pyrophosphatase/phosphodiesterase family member 1/3: ENPP1, ENPP3.
  2'-Deoxyinosine 5'-phosphate => Deoxyinosine. 2'-Deoxyinosine 5'-phosphate + H2O <=> Deoxyinosine + Orthophosphate (R12958, EC 3.1.3.5, 3.1.3.89). Catalysed by 5'-nucleotidase: NT5C1A, 137463232, NT5C1B, 137475989, NT5C2, NT5M, NT5C; 5'-deoxynucleotidase: HDDC2; 5'-nucleotidase: NT5E.
  IDP => IMP. IDP + H2O <=> IMP + Orthophosphate (R00961, EC 3.6.1.6). Catalysed by ectonucleoside triphosphate diphosphohydrolase 5/6: ENTPD6, ENTPD5; soluble calcium-activated nucleotidase 1: CANT1; ectonucleoside triphosphate diphosphohydrolase 4: ENTPD4.
  dAMP <=> dADP. ATP + dAMP <=> ADP + dADP (R01547, EC 2.7.4.3). Catalysed by adenylate kinase: AK6.
  dAMP => Deoxyadenosine. dAMP + H2O <=> Deoxyadenosine + Orthophosphate (R02088, EC 3.1.3.5, 3.1.3.89). Catalysed by 5'-nucleotidase: NT5C1A, 137463232, NT5C1B, 137475989, NT5C2, NT5M, NT5C; 5'-deoxynucleotidase: HDDC2; 5'-nucleotidase: NT5E.
  Deoxyadenosine => dAMP. ATP + Deoxyadenosine <=> ADP + dAMP (R02089, EC 2.7.1.76). Catalysed by deoxycitidine/deoxyadenosine/deoxyguanosine kinase: DCK, 137483069.
  Deoxyadenosine => Deoxyinosine. Deoxyadenosine + H2O <=> Deoxyinosine + Ammonia (R02556, EC 3.5.4.4). Catalysed by adenosine deaminase: ADA.

[Modules complete in this genome]
  Adenine ribonucleotide biosynthesis, IMP => ADP,ATP (M00049)
